One subsystem of Bradyrhizobium japonicum USDA 110 (ModelSEED/ProjectNotebooks), a genome-scale metabolic model of Bradyrhizobium diazoefficiens USDA 110: 3 reactions and 1 gene.
The model file names no subsystems; reactions are grouped by the subsystem or pathway that their identifiers have in BiGG, VMH, KEGG or MetaCyc, so a group may be only a fragment of its pathway.

1. salicylate,NADH:oxygen oxidoreductase, EC 1.14.13.1
   2 H+ + m-Cresotic acid + NADH + O2 => NAD + CO2 + 4-Methylcatechol + H2O  (cytosol)
   Genes: peg_5591

2. salicylate,NADH:oxygen oxidoreductase, EC 1.14.13.1
   2 H+ + NADH + O2 + 4-Hydroxymethylsalicylate => NAD + CO2 + H2O + 4-Hydroxymethylcatechol  (cytosol)
   Genes: peg_5591

3. salicylate,NADH:oxygen oxidoreductase, EC 1.14.13.1
   2 H+ + 3-Methylsalicylate + NADH + O2 => NAD + CO2 + 3-Methylcatechol + H2O  (cytosol)
   Genes: peg_5591

Subsystem: Naphthalene degradation